# Valine, leucine and isoleucine degradation - Neisseria meningitidis NZ-05/33 (serogroup B)
KEGG pathway nmz00280
Organism: Neisseria meningitidis NZ-05/33 (serogroup B) (Prokaryotes > Bacteria > Betaproteobacteria > Neisseria)
The steps and any description are KEGG's general ones. This genome's genes are matched to them by orthology.
Class: Metabolism > Amino acid metabolism

Reactions:
  L-Leucine <=> 4-Methyl-2-oxopentanoate. L-Leucine + 2-Oxoglutarate <=> 4-Methyl-2-oxopentanoate + L-Glutamate (R01090, EC 2.6.1.42). Catalysed by branched-chain amino acid aminotransferase: ilvE (NMBNZ0533_1908).
  Enzyme N6-(dihydrolipoyl)lysine => Enzyme N6-(lipoyl)lysine. Enzyme N6-(dihydrolipoyl)lysine + NAD+ <=> Enzyme N6-(lipoyl)lysine + NADH + H+ (R07618, EC 1.8.1.4). Catalysed by dihydrolipoyl dehydrogenase: NMBNZ0533_0997, NMBNZ0533_1006, NMBNZ0533_1331.
  (S)-3-Hydroxyisobutyrate <=> (S)-Methylmalonate semialdehyde. (S)-3-Hydroxyisobutyrate + NAD+ <=> (S)-Methylmalonate semialdehyde + NADH + H+ (R05066, EC 1.1.1.31). Catalysed by 3-hydroxyisobutyrate dehydrogenase: NMBNZ0533_1558.
  L-Valine <=> 3-Methyl-2-oxobutanoic acid. L-Valine + 2-Oxoglutarate <=> 3-Methyl-2-oxobutanoic acid + L-Glutamate (R01214, EC 2.6.1.42). Catalysed by branched-chain amino acid aminotransferase: ilvE.
  L-Isoleucine <=> (S)-3-Methyl-2-oxopentanoic acid. L-Isoleucine + 2-Oxoglutarate <=> (S)-3-Methyl-2-oxopentanoic acid + L-Glutamate (R02199, EC 2.6.1.42). Catalysed by branched-chain amino acid aminotransferase: ilvE.
